EMBL GEMs Prevotella bergensis DSM 17361: Glycolysis / Gluconeogenesis
Organism: Prevotella bergensis DSM 17361
14 reactions and 21 genes.
The model file names no subsystems; reactions are grouped by the subsystem or pathway that their identifiers have in BiGG, VMH, KEGG or MetaCyc, so a group may be only a fragment of its pathway.

- D-Glycerate 2-phosphate ⇌ H2O + Phosphoenolpyruvate in the cytosol. Enolase (EC 4.2.1.11), encoded by WP_007174293.1.
- ADP + H+ + Phosphoenolpyruvate → ATP + Pyruvate in the cytosol. Pyruvate kinase (EC 2.7.1.40), encoded by WP_007174648.1 or WP_007175369.1.
- NAD+ + Dihydrolipolprotein → H+ + NADH + Lipoylprotein in the cytosol. Glycine-cleavage complex (EC 1.8.1.4), encoded by WP_007172932.1 or (WP_007172932.1 and WP_007172933.1 and WP_007172934.1 and WP_007172935.1).
- Glycogen + Phosphate → D-Glucose 1-phosphate in the cytosol. Glycogen phosphorylase, encoded by WP_007174304.1 or WP_007175316.1.
- ATP + D-Glucose → ADP + D-Glucose 6-phosphate + H+ in the cytosol. Hexokinase (D-glucose:ATP) (EC 2.7.1.2), encoded by WP_007173494.1 or WP_044123228.1.
- D-Glucose 6-phosphate ⇌ D-Fructose 6-phosphate in the cytosol. Glucose-6-phosphate isomerase (EC 5.3.1.9), encoded by WP_007173711.1.
- ATP + D-Fructose 6-phosphate → ADP + D-Fructose 1,6-bisphosphate + H+ in the cytosol. Phosphofructokinase (EC 2.7.1.11), encoded by WP_007173003.1.
- D-Fructose 1,6-bisphosphate ⇌ Dihydroxyacetone phosphate + Glyceraldehyde 3-phosphate in the cytosol. Fructose-bisphosphate aldolase (EC 4.1.2.13), encoded by WP_007174330.1.
- Dihydroxyacetone phosphate ⇌ Glyceraldehyde 3-phosphate in the cytosol. Triose-phosphate isomerase (EC 5.3.1.1), encoded by WP_007174118.1.
- Glyceraldehyde 3-phosphate + NAD+ + Phosphate ⇌ 3-Phospho-D-glyceroyl phosphate + H+ + NADH in the cytosol. Glyceraldehyde-3-phosphate dehydrogenase (EC 1.2.1.59), encoded by WP_007175320.1.
- 3-Phospho-D-glycerate + ATP ⇌ 3-Phospho-D-glyceroyl phosphate + ADP in the cytosol. Phosphoglycerate kinase (EC 2.7.2.3), encoded by WP_007174118.1.
- D-Fructose 1,6-bisphosphate + H2O → D-Fructose 6-phosphate + Phosphate in the cytosol. Fructose-bisphosphatase (EC 3.1.3.11), encoded by WP_007172960.1.
- D-Fructose 6-phosphate + Diphosphate → D-Fructose 1,6-bisphosphate + H+ + Phosphate in the cytosol. Phosphofructokinase (ppi-dependent (EC 2.7.1.90), encoded by WP_007172919.1.
- D-Glycerate 2-phosphate ⇌ 3-Phospho-D-glycerate in the cytosol. Phosphoglycerate mutase (EC 5.4.2.12), encoded by WP_007172938.1 or WP_007174568.1 or WP_044123264.1.

Genes: WP_007174293.1, WP_007174330.1, WP_007172960.1, WP_007175320.1, WP_007172932.1, WP_007172933.1, WP_007172934.1, WP_007172935.1, WP_007174304.1, WP_007175316.1, WP_007173494.1, WP_044123228.1, WP_007173003.1, WP_007172919.1, WP_007173711.1, WP_007174118.1, WP_007172938.1, WP_007174568.1, WP_044123264.1, WP_007174648.1, WP_007175369.1